Nucleotides and nucleic acids in an organism or community that the file does not name
Subsystem of SRR9220524.asm1 (Gibbons-Lab/2021_microbiome_course_data), a genome-scale metabolic model of an organism or community that the file does not name. It holds 14 reactions and 8 genes.
The model file names no subsystems; reactions are grouped by the subsystem or pathway that their identifiers have in BiGG, VMH, KEGG or MetaCyc, so a group may be only a fragment of its pathway.

reaction | equation | compartment | EC | gene rule | PMID
3  nucleotidase  3  AMP | 3 AMP + H2O <=> Adenosine + Phosphate | cytosol | 3.1.3.6 | k141_3_43 | -
3  nucleotidase  3  UMP | 3 UMP + H2O <=> Phosphate + Uridine | cytosol | 3.1.3.6 | k141_3_43 | -
3  nucleotidase  3  cMP | 3 CMP + H2O <=> Cytidine + Phosphate | cytosol | 3.1.3.6 | k141_3_43 | -
3  nucleotidase  guanosine 3  phosphate | Guanosine 3 phosphate + H2O <=> Guanosine + Phosphate | cytosol | 3.1.3.6 | k141_3_43 | -
Deoxycytidine kinase | ATP + Deoxycytidine => ADP + DCMP + H+ | cytosol | 2.7.1.145, 2.7.1.213, 2.7.1.74 | k141_29_123 | -
Deoxyinosine kinase | ATP + Deoxyinosine => ADP + DIMP C10H12N4O7P + H+ | cytosol | - | k141_29_70 | -
NAD kinase  GTP | GTP + Nicotinamide adenine dinucleotide => GDP + H+ + Nicotinamide adenine dinucleotide phosphate | cytosol | 2.7.1.23 | k141_65_46 | -
NAD kinase  dATP | DATP + Nicotinamide adenine dinucleotide => DADP + H+ + Nicotinamide adenine dinucleotide phosphate | cytosol | 2.7.1.23 | k141_65_46 | -
NAD kinase  dGTP | DGTP + Nicotinamide adenine dinucleotide => DGDP + H+ + Nicotinamide adenine dinucleotide phosphate | cytosol | 2.7.1.23 | k141_65_46 | -
NAD kinase  dCTP | DCTP + Nicotinamide adenine dinucleotide => DCDP + H+ + Nicotinamide adenine dinucleotide phosphate | cytosol | 2.7.1.23 | k141_65_46 | -
NAD kinase  dTTP | DTTP + Nicotinamide adenine dinucleotide => DTDP + H+ + Nicotinamide adenine dinucleotide phosphate | cytosol | 2.7.1.23 | k141_65_46 | -
Phosphoribosylformylglycinamidine synthase | ATP + N2-Formyl-N1-(5-phospho-D-ribosyl)glycinamide + L-Glutamine + H2O => ADP + 2-(Formamido)-N1-(5-phospho-D-ribosyl)acetamidine + L-Glutamate + 2 H+ + Phosphate | cytosol | 6.3.5.3 | k141_64_35 and k141_64_36 and k141_64_37 | -
Phosphoribosylaminoimidazole synthetase | ATP + 2-(Formamido)-N1-(5-phospho-D-ribosyl)acetamidine => ADP + 5-amino-1-(5-phospho-D-ribosyl)imidazole + H+ + Phosphate | cytosol | 6.3.3.1 | k141_64_39 | -
Uricase | 2 H2O + O2 + Urate => Allantoin + CO2 + Hydrogen peroxide | cytosol | 1.7.3.3 | - | -

Genes: k141_3_43, k141_29_123, k141_29_70, k141_65_46, k141_64_39, k141_64_35, k141_64_36, k141_64_37